Aminoacyl-tRNA biosynthesis in Natranaerobius thermophilus (strain ATCC BAA-1301 / DSM 18059 / JW/NM-WN-LF)
Subsystem of Path2Models BMID000000140598, a genome-scale metabolic model of Natranaerobius thermophilus (strain ATCC BAA-1301 / DSM 18059 / JW/NM-WN-LF). It holds 27 reactions and 48 genes.
The model assigns no subsystems; reactions are grouped by the KEGG pathway of their KEGG reaction, so a group may be only a fragment of its pathway. Arrows are two-way because the pipeline did not curate directions.

- H(+) + phosphate + L-selenocysteinyl-tRNA(Sec) <=> selenophosphate + L-seryl-tRNA(Sec) in the intracellular. selenophosphate:L-seryl-tRNASec selenium transferase (EC 2.9.1.1), encoded by Nther_1162 or MetaCyc_GHRL_1190_MONOMER. KEGG R08219.
- H(+) + ATP + L-serine + tRNA(Sec) <=> diphosphate(3-) + AMP + L-seryl-tRNA(Sec) in the intracellular. L-serine:tRNASec ligase (AMP-forming) (EC 6.1.1.11), encoded by Nther_0013 or MetaCyc_GHRL_18_MONOMER. KEGG R08218.
- H(+) + diphosphate(3-) + AMP + L-isoleucyl-tRNA(Ile) <=> L-isoleucine zwitterion + ATP + tRNA(Ile) in the intracellular. L-Isoleucine:tRNA(Ile) ligase (AMP-forming) (EC 6.1.1.5), encoded by Nther_1320 or MetaCyc_GHRL_1356_MONOMER. KEGG R03656.
- H(+) + diphosphate(3-) + AMP + L-histidyl-tRNA(His) <=> L-histidine zwitterion + ATP + tRNA(His) in the intracellular. L-Histidine:tRNA(His) ligase (AMP-forming) (EC 6.1.1.21), encoded by Nther_1291 or MetaCyc_GHRL_1326_MONOMER or MetaCyc_GHRL_2060_MONOMER. KEGG R03655.
- H(+) + diphosphate(3-) + AMP + L-phenylalanyl-tRNA(Phe) <=> ATP + tRNA(Phe) + L-phenylalanine in the intracellular. L-Phenylalanine:tRNA(Ala) ligase (AMP-forming) (EC 6.1.1.20), encoded by Nther_1816 or Nther_1817 or MetaCyc_GHRL_1860_MONOMER or MetaCyc_GHRL_1859_MONOMER. KEGG R03660.
- 2 H(+) + diphosphate(3-) + AMP + Arg-tRNA(Arg) <=> ATP + L-argininium(1+) + tRNA(Arg) in the intracellular. L-Arginine:tRNA(Arg) ligase (AMP-forming) (EC 6.1.1.19), encoded by Nther_1251 or MetaCyc_GHRL_1286_MONOMER. KEGG R03646.
- H(+) + ATP + L-cysteine zwitterion + tRNA(Cys) <=> diphosphate(3-) + AMP + L-cysteinyl-tRNA(Cys) in the intracellular. L-Cysteine:tRNA(Cys) ligase (AMP-forming) (EC 6.1.1.16), encoded by Nther_0171 or MetaCyc_GHRL_188_MONOMER. KEGG R03650.
- H(+) + diphosphate(3-) + AMP + glycyl-tRNA(Gly) <=> glycine + ATP + tRNA(Gly) in the intracellular. glycine:tRNA(Gly) ligase (AMP-forming) (EC 6.1.1.14), encoded by Nther_1207 or Nther_1208 or MetaCyc_GHRL_1235_MONOMER or MetaCyc_GHRL_1236_MONOMER. KEGG R03654.
- ATP + L-aspartate(1-) + tRNA(Asp) <=> diphosphate(3-) + AMP + L-aspartyl-tRNA(Asn) in the intracellular. L-Aspartate:tRNA(Asp) ligase (AMP-forming) (EC 6.1.1.12, 6.1.1.23), encoded by Nther_1292 or MetaCyc_GHRL_1327_MONOMER. KEGG R05577.
- H2O + ATP + L-glutamine zwitterion + L-aspartyl-tRNA(Asn) <=> 2 H(+) + ADP + L-glutamate + Asn-tRNA(Asn) + phosphate in the intracellular. Asp-tRNA(Asn):L-glutamine amido-ligase (ADP-forming) (EC 6.3.5.6), encoded by Nther_0463 or Nther_0464 or Nther_0465 or MetaCyc_GHRL_489_MONOMER. KEGG R04212.
- H(+) + diphosphate(3-) + AMP + Asn-tRNA(Asn) <=> L-asparagine zwitterion + ATP + tRNA(Asn) in the intracellular. L-Asparagine:tRNA(Asn) ligase (AMP-forming) (EC 6.1.1.22), no gene assigned. KEGG R03648.
- ATP + L-aspartate(1-) + tRNA(Asn) <=> diphosphate(3-) + AMP + L-aspartyl-tRNA(Asn) in the intracellular. L-Aspartate:tRNAAsp ligase (AMP-forming) (EC 6.1.1.-, 6.1.1.23), no gene assigned. KEGG R03647.
- H(+) + diphosphate(3-) + AMP + L-seryl-tRNA(Ser) <=> ATP + L-serine + tRNA(Ser) in the intracellular. L-Serine:tRNA(Ser) ligase (AMP-forming) (EC 6.1.1.11), encoded by Nther_0013 or MetaCyc_GHRL_18_MONOMER. KEGG R03662.
- H(+) + diphosphate(3-) + AMP + Met-tRNA(Met) <=> ATP + L-methionine zwitterion + tRNA(Met) in the intracellular. L-Methionine:tRNAMet ligase (AMP-forming) (EC 6.1.1.10), encoded by Nther_0043 or MetaCyc_GHRL_54_MONOMER. KEGG R03659.
- H(+) + diphosphate(3-) + AMP + L-valyl-tRNA(Val) <=> L-valine zwitterion + ATP + tRNA(Val) in the intracellular. L-Valine:tRNAVal ligase (AMP-forming) (EC 6.1.1.9), encoded by Nther_1109 or MetaCyc_GHRL_1136_MONOMER. KEGG R03665.
- H(+) + diphosphate(3-) + AMP + Ala-tRNA(Ala) <=> ATP + L-alanine zwitterion + tRNA(Ala) in the intracellular. L-Alanine:tRNA(Ala) ligase (AMP-forming) (EC 6.1.1.7), encoded by Nther_1780 or MetaCyc_GHRL_1820_MONOMER. KEGG R03038.
- H(+) + ATP + L-lysinium(1+) + MNXM95609 <=> diphosphate(3-) + AMP + L-lysyl-tRNA(Lys) in the intracellular. L-Lysine:tRNALys ligase (AMP-forming) (EC 6.1.1.6), encoded by Nther_0117 or MetaCyc_GHRL_129_MONOMER. KEGG R03658.
- H(+) + diphosphate(3-) + AMP + Leu-tRNA(Leu) <=> L-leucine zwitterion + ATP + tRNA(Leu) in the intracellular. L-Leucine:tRNA(Leu) ligase (AMP-forming) (EC 6.1.1.4), encoded by Nther_0537 or MetaCyc_GHRL_563_MONOMER. KEGG R03657.
- H(+) + diphosphate(3-) + AMP + L-threonyl-tRNA(Thr) <=> L-threonine zwitterion + ATP + tRNA(Thr) in the intracellular. L-Threonine:tRNA(Thr) ligase (AMP-forming) (EC 6.1.1.3), encoded by Nther_1824 or MetaCyc_GHRL_1867_MONOMER. KEGG R03663.
- H(+) + diphosphate(3-) + AMP + L-tryptophyl-tRNA(Trp) <=> ATP + tRNA(Trp) + L-tryptophan zwitterion in the intracellular. L-Tryptophan -tRNA(Trp) ligase (AMP-forming) (EC 6.1.1.2), encoded by Nther_0574 or MetaCyc_GHRL_600_MONOMER. KEGG R03664.
- H(+) + diphosphate(3-) + AMP + L-tyrosyl-tRNA(Tyr) <=> ATP + L-tyrosine zwitterion + tRNA(Tyr) in the intracellular. L-Tyrosine:tRNA(Tyr) ligase (AMP-forming) (EC 6.1.1.1), encoded by Nther_1811 or MetaCyc_GHRL_1854_MONOMER. KEGG R02918.
- H(+) + diphosphate(3-) + AMP + L-prolyl-tRNA(Pro) <=> L-proline + ATP + tRNA(Pro) in the intracellular. L-proline:tRNA(Pro) ligase (AMP-forming) (EC 6.1.1.15), encoded by Nther_0435 or MetaCyc_GHRL_461_MONOMER. KEGG R03661.
- H(+) + ATP + tRNA(Gln) + L-glutamate <=> diphosphate(3-) + AMP + L-glutamyl-tRNA(Glu) in the intracellular. L-Glutamate:tRNA(Gln) ligase (AMP-forming) (EC 6.1.1.24), encoded by Nther_0168 or MetaCyc_GHRL_185_MONOMER. KEGG R03651.
- H2O + ATP + L-glutamine zwitterion + L-glutamyl-tRNA(Glu) <=> 2 H(+) + ADP + L-glutamate + Gln-tRNA(Gln) + phosphate in the intracellular. Glu-tRNA(Gln):L-glutamine amido-ligase(ADP-forming) (EC 6.3.5.7), encoded by Nther_0463 or Nther_0464 or Nther_0465 or MetaCyc_GHRL_489_MONOMER. KEGG R03905.
- H(+) + diphosphate(3-) + AMP + Gln-tRNA(Gln) <=> ATP + L-glutamine zwitterion + tRNA(Gln) in the intracellular. L-Glutamine:tRNA(Gln) ligase (AMP-forming) (EC 6.1.1.18), no gene assigned. KEGG R03652.
- ATP + L-glutamate + tRNA(Glu) <=> diphosphate(3-) + AMP + L-glutamyl-tRNA(Glu) in the intracellular. L-glutamate:tRNA(Glu) ligase (AMP-forming) (EC 6.1.1.17, 6.1.1.24), encoded by Nther_0168. KEGG R05578.
- (6S)-5,6,7,8-tetrahydrofolate + N-formylmethionyl-tRNA(fMet) <=> 10-formyltetrahydrofolate(2-) + Met-tRNA(Met) in the intracellular. 10-Formyltetrahydrofolate:L-methionyl-tRNA N-formyltransferase (EC 2.1.2.9), encoded by Nther_1334. KEGG R03940.